One subsystem of KBase model GCF_000011685.1, a genome-scale metabolic model of Gluconobacter oxydans 621H: 4 reactions and 5 genes.
The model file names no subsystems; reactions are grouped by the subsystem or pathway that their identifiers have in BiGG, VMH, KEGG or MetaCyc, so a group may be only a fragment of its pathway.

reaction | equation | compartment | EC | gene rule | PMID
D-Fructose 1-phosphate D-glyceraldehyde-3-phosphate-lyase | D-fructose-1-phosphate <-> Glycerone-phosphate + D-Glyceraldehyde | cytosol | 4.1.2.13 | GOX_RS05020 | -
GDP:D-mannose-1-phosphate guanylyltransferase | GDP + D-Mannose1-phosphate <-> Phosphate + GDP-mannose | cytosol | 2.7.7.22 | GOX_RS03420 | -
GDP-mannose 4,6-hydro-lyase (GDP-4-dehydro-6-deoxy-D-mannose-forming) | GDP-mannose -> H2O + GDP-4-dehydro-D-rhamnose | cytosol | 4.2.1.47 | GOX_RS09295 and GOX_RS09290 | -
D-Mannitol:NAD+ 2-oxidoreductase | NAD + D-Mannitol <-> NADH + H+ + D-Fructose | cytosol | 1.1.1.11, 1.1.1.124, 1.1.1.138 | GOX_RS08385 | -

Genes: GOX_RS09295, GOX_RS09290, GOX_RS05020, GOX_RS03420, GOX_RS08385

Subsystem: Fructose and mannose metabolism